One subsystem of blankName (QuantitativeBiology/ai-hackathon-humangem), a genome-scale metabolic model of Homo sapiens: 44 reactions and 17 genes.

1. MAR07501
   chondroitin sulfate A (GalNAc4S-GlcA) proteoglycan + H2O → [protein]-L-serine + chondroitin sulfate A (GalNAc4S-GlcA), free chain  (lysosome)

2. MAR07502, EC 3.1.6.12
   chondroitin sulfate A (GalNAc4S-GlcA), free chain + H2O → chondroitin sulfate A (GalNAc4S-GlcA), degradation product 1 + H+ + sulfate  (lysosome)
   Genes: ARSB

3. MAR07504, EC 3.2.1.52
   chondroitin sulfate A (GalNAc4S-GlcA), degradation product 1 + H2O → chondroitin sulfate A (GalNAc4S-GlcA), degradation product 2 + N-acetylgalactosamine  (lysosome)
   Genes: HEXB or HEXD or HEXA

4. MAR07505, EC 3.2.1.31
   chondroitin sulfate A (GalNAc4S-GlcA), degradation product 2 + H2O → chondroitin sulfate A (GalNAc4S-GlcA), degradation product 3 + glucuronate  (lysosome)
   Genes: KL or GUSB

5. MAR07506, EC 3.1.6.12
   chondroitin sulfate A (GalNAc4S-GlcA), degradation product 3 + H2O → chondroitin sulfate A (GalNAc4S-GlcA), degradation product 4 + H+ + sulfate  (lysosome)
   Genes: ARSB

6. MAR07507, EC 3.2.1.35, 3.2.1.52
   chondroitin sulfate A (GalNAc4S-GlcA), degradation product 4 + H2O → chondroitin sulfate A (GalNAc4S-GlcA), degradation product 5 + N-acetylgalactosamine  (lysosome)
   Genes: HEXB or HYAL2 or HYAL4 or SPAM1 or HYAL1 or HEXD or HYAL3 or HEXA

7. MAR07508
   chondroitin sulfate A (GalNAc4S-GlcA), degradation product 5 + 4 H2O → D-xylose + 2 galactose + glucuronate + H+ + sulfate  (lysosome)

8. MAR07503, EC 3.2.1.35, 3.2.1.52
   chondroitin sulfate A (GalNAc4S-GlcA), free chain + 2 H2O → chondroitin sulfate A (GalNAc4S-GlcA), degradation product 2 + H+ + N-acetylgalactosamine + sulfate  (lysosome)
   Genes: HEXB or HYAL2 or HYAL4 or SPAM1 or HYAL1 or HEXD or HYAL3 or HEXA

9. MAR07513
   chondroitin sulfate B - dermatan sulfate (IdoA2S-GalNAc4S) proteoglycan + H2O → [protein]-L-serine + chondroitin sulfate B - dermatan sulfate (IdoA2S-GalNAc4S), free chain  (lysosome)

10. MAR07514, EC 3.1.6.12
   chondroitin sulfate B - dermatan sulfate (IdoA2S-GalNAc4S), free chain + H2O → chondroitin sulfate B - dermatan sulfate (IdoA2S-GalNAc4S), degradation product 1 + H+ + sulfate  (lysosome)
   Genes: ARSB

11. MAR07516, EC 3.2.1.52
   chondroitin sulfate B - dermatan sulfate (IdoA2S-GalNAc4S), degradation product 1 + H2O → chondroitin sulfate B - dermatan sulfate (IdoA2S-GalNAc4S), degradation product 2 + N-acetylgalactosamine  (lysosome)
   Genes: HEXB or HEXD or HEXA

12. MAR07517, EC 3.1.6.13
   chondroitin sulfate B - dermatan sulfate (IdoA2S-GalNAc4S), degradation product 2 + H2O → chondroitin sulfate B - dermatan sulfate (IdoA2S-GalNAc4S), degradation product 3 + H+ + sulfate  (lysosome)
   Genes: IDS

13. MAR07518, EC 3.2.1.76
   chondroitin sulfate B - dermatan sulfate (IdoA2S-GalNAc4S), degradation product 3 + H2O → chondroitin sulfate A (GalNAc4S-GlcA), degradation product 3 + L-iduronic acid  (lysosome)
   Genes: IDUA

14. MAR07515, EC 3.2.1.35, 3.2.1.52
   chondroitin sulfate B - dermatan sulfate (IdoA2S-GalNAc4S), free chain + 2 H2O → chondroitin sulfate B - dermatan sulfate (IdoA2S-GalNAc4S), degradation product 2 + H+ + N-acetylgalactosamine + sulfate  (lysosome)
   Genes: HEXB or HYAL2 or HYAL4 or SPAM1 or HYAL1 or HEXD or HYAL3 or HEXA

15. MAR07525
   chondroitin sulfate C (GalNAc6S-GlcA) proteoglycan + H2O → [protein]-L-serine + chondroitin sulfate C (GalNAc6S-GlcA), free chain  (lysosome)

16. MAR07526, EC 3.1.6.4, 3.2.1.18, 3.2.1.23, 3.4.16.5
   chondroitin sulfate C (GalNAc6S-GlcA), free chain + H2O → chondroitin sulfate C (GalNAc6S-GlcA), degradation product 1 + H+ + sulfate  (lysosome)
   Genes: CTSA and GALNS and GLB1 and NEU1

17. MAR07528, EC 3.2.1.52
   chondroitin sulfate C (GalNAc6S-GlcA), degradation product 1 + H2O → chondroitin sulfate C (GalNAc6S-GlcA), degradation product 2 + N-acetylgalactosamine  (lysosome)
   Genes: HEXB or HEXD or HEXA

18. MAR07529, EC 3.2.1.31
   chondroitin sulfate C (GalNAc6S-GlcA), degradation product 2 + H2O → chondroitin sulfate C (GalNAc6S-GlcA), degradation product 3 + glucuronate  (lysosome)
   Genes: KL or GUSB

19. MAR07530, EC 3.1.6.4, 3.2.1.18, 3.2.1.23, 3.4.16.5
   chondroitin sulfate C (GalNAc6S-GlcA), degradation product 3 + H2O → chondroitin sulfate C (GalNAc6S-GlcA), degradation product 4 + H+ + sulfate  (lysosome)
   Genes: CTSA and GALNS and GLB1 and NEU1

20. MAR07532, EC 3.2.1.52
   chondroitin sulfate C (GalNAc6S-GlcA), degradation product 4 + H2O → chondroitin sulfate C (GalNAc6S-GlcA), degradation product 5 + N-acetylgalactosamine  (lysosome)
   Genes: HEXB or HEXD or HEXA

21. MAR07533
   chondroitin sulfate C (GalNAc6S-GlcA), degradation product 5 + 4 H2O → D-xylose + 2 galactose + glucuronate + H+ + sulfate  (lysosome)

22. MAR07531, EC 3.2.1.52
   chondroitin sulfate C (GalNAc6S-GlcA), degradation product 3 + 2 H2O → chondroitin sulfate C (GalNAc6S-GlcA), degradation product 5 + H+ + N-acetylgalactosamine + sulfate  (lysosome)
   Genes: HEXB or HEXD or HEXA

23. MAR07527, EC 3.2.1.52
   chondroitin sulfate C (GalNAc6S-GlcA), free chain + 2 H2O → chondroitin sulfate C (GalNAc6S-GlcA), degradation product 2 + H+ + N-acetylgalactosamine + sulfate  (lysosome)
   Genes: HEXB or HEXD or HEXA

24. MAR07541
   chondroitin sulfate D (GlcNAc6S-GlcA2S) proteoglycan + H2O → [protein]-L-serine + chondroitin sulfate D (GlcNAc6S-GlcA2S), free chain  (lysosome)

25. MAR07542, EC 3.1.6.4, 3.2.1.18, 3.2.1.23, 3.4.16.5
   chondroitin sulfate D (GlcNAc6S-GlcA2S), free chain + H2O → chondroitin sulfate D (GlcNAc6S-GlcA2S), degradation product 1 + H+ + sulfate  (lysosome)
   Genes: CTSA and GALNS and GLB1 and NEU1

26. MAR07544, EC 3.2.1.52
   chondroitin sulfate D (GlcNAc6S-GlcA2S), degradation product 1 + H2O → chondroitin sulfate D (GlcNAc6S-GlcA2S), degradation product 2 + N-acetylgalactosamine  (lysosome)
   Genes: HEXB or HEXD or HEXA

27. MAR07545
   chondroitin sulfate D (GlcNAc6S-GlcA2S), degradation product 2 + H2O → chondroitin sulfate D (GlcNAc6S-GlcA2S), degradation product 3 + H+ + sulfate  (lysosome)

28. MAR07546, EC 3.2.1.31
   chondroitin sulfate D (GlcNAc6S-GlcA2S), degradation product 3 + H2O → chondroitin sulfate D (GlcNAc6S-GlcA2S), degradation product 4 + glucuronate  (lysosome)
   Genes: KL or GUSB

29. MAR07547, EC 3.1.6.4, 3.2.1.18, 3.2.1.23, 3.4.16.5
   chondroitin sulfate D (GlcNAc6S-GlcA2S), degradation product 4 + H2O → chondroitin sulfate D (GlcNAc6S-GlcA2S), degradation product 5 + H+ + sulfate  (lysosome)
   Genes: CTSA and GALNS and GLB1 and NEU1

30. MAR07549, EC 3.2.1.52
   chondroitin sulfate D (GlcNAc6S-GlcA2S), degradation product 5 + H2O → chondroitin sulfate D (GlcNAc6S-GlcA2S), degradation product 6 + N-acetylgalactosamine  (lysosome)
   Genes: HEXB or HEXD or HEXA

31. MAR07550
   chondroitin sulfate D (GlcNAc6S-GlcA2S), degradation product 6 + H2O → chondroitin sulfate C (GalNAc6S-GlcA), degradation product 5 + H+ + sulfate  (lysosome)

32. MAR07548, EC 3.2.1.52
   chondroitin sulfate D (GlcNAc6S-GlcA2S), degradation product 4 + 2 H2O → chondroitin sulfate D (GlcNAc6S-GlcA2S), degradation product 6 + H+ + N-acetylgalactosamine + sulfate  (lysosome)
   Genes: HEXB or HEXD or HEXA

33. MAR07543, EC 3.2.1.52
   chondroitin sulfate D (GlcNAc6S-GlcA2S), free chain + 2 H2O → chondroitin sulfate D (GlcNAc6S-GlcA2S), degradation product 2 + H+ + N-acetylgalactosamine + sulfate  (lysosome)
   Genes: HEXB or HEXD or HEXA

34. MAR07557
   chondroitin sulfate E (GalNAc4,6diS-GlcA) proteoglycan + H2O → [protein]-L-serine + chondroitin sulfate E (GalNAc4,6diS-GlcA), free chain  (lysosome)

35. MAR07558, EC 3.1.6.12
   chondroitin sulfate E (GalNAc4,6diS-GlcA), free chain + H2O → chondroitin sulfate E (GalNAc4,6diS-GlcA), degradation product 1 + H+ + sulfate  (lysosome)
   Genes: ARSB

36. MAR07560, EC 3.1.6.4, 3.2.1.18, 3.2.1.23, 3.4.16.5
   chondroitin sulfate E (GalNAc4,6diS-GlcA), degradation product 1 + H2O → chondroitin sulfate E (GalNAc4,6diS-GlcA), degradation product 2 + H+ + sulfate  (lysosome)
   Genes: CTSA and GALNS and GLB1 and NEU1

37. MAR07561, EC 3.2.1.52
   chondroitin sulfate E (GalNAc4,6diS-GlcA), degradation product 2 + H2O → chondroitin sulfate E (GalNAc4,6diS-GlcA), degradation product 3 + N-acetylgalactosamine  (lysosome)
   Genes: HEXB or HEXD or HEXA

38. MAR07562, EC 3.2.1.31
   chondroitin sulfate E (GalNAc4,6diS-GlcA), degradation product 3 + H2O → chondroitin sulfate E (GalNAc4,6diS-GlcA), degradation product 4 + glucuronate  (lysosome)
   Genes: KL or GUSB

39. MAR07563, EC 3.2.1.52
   chondroitin sulfate E (GalNAc4,6diS-GlcA), degradation product 4 + 3 H2O → chondroitin sulfate E (GalNAc4,6diS-GlcA), degradation product 7 + 2 H+ + N-acetylgalactosamine + 2 sulfate  (lysosome)
   Genes: HEXB or HEXD or HEXA

40. MAR07567
   chondroitin sulfate E (GalNAc4,6diS-GlcA), degradation product 7 + 5 H2O → D-xylose + 2 galactose + glucuronate + 2 H+ + 2 sulfate  (lysosome)

41. MAR07564, EC 3.1.6.12
   chondroitin sulfate E (GalNAc4,6diS-GlcA), degradation product 4 + H2O → chondroitin sulfate E (GalNAc4,6diS-GlcA), degradation product 5 + H+ + sulfate  (lysosome)
   Genes: ARSB

42. MAR07565, EC 3.4.16.5, 3.2.1.35, 3.1.6.4, 3.2.1.23
   chondroitin sulfate E (GalNAc4,6diS-GlcA), degradation product 5 + H2O → chondroitin sulfate E (GalNAc4,6diS-GlcA), degradation product 6 + H+ + sulfate  (lysosome)
   Genes: CTSA or HYAL2 or HYAL4 or SPAM1 or HYAL1 or GALNS or GLB1 or HYAL3

43. MAR07566, EC 3.2.1.52
   chondroitin sulfate E (GalNAc4,6diS-GlcA), degradation product 6 + H2O → chondroitin sulfate E (GalNAc4,6diS-GlcA), degradation product 7 + N-acetylgalactosamine  (lysosome)
   Genes: HEXB or HEXD or HEXA

44. MAR07559, EC 3.2.1.35, 3.2.1.52
   chondroitin sulfate E (GalNAc4,6diS-GlcA), free chain + 3 H2O → chondroitin sulfate E (GalNAc4,6diS-GlcA), degradation product 3 + 2 H+ + N-acetylgalactosamine + 2 sulfate  (lysosome)
   Genes: HEXB or HYAL2 or HYAL4 or SPAM1 or HYAL1 or HEXD or HYAL3 or HEXA

Genes: ARSB, HEXB, HYAL2, HYAL4, SPAM1, HYAL1, HEXD, HYAL3, HEXA, KL, GUSB, IDS, IDUA, CTSA, GALNS, GLB1, NEU1

Subsystem: Chondroitin sulfate degradation